GCA_003315195.1 (dienerlab/2026_strain_course): L-aspartate degradation I
Organism: an organism or community that the file does not name
7 reactions and 1 gene.

- 2-Oxoglutarate + L-Aspartate <=> L-Glutamate + Oxaloacetate in the cytosol. L-Aspartate:2-oxoglutarate aminotransferase (EC 2.6.1.1, 2.6.1.57, 2.6.1.27), encoded by QNRV01000001_1_105.
- 2-Oxoglutarate + L-Phenylalanine <=> L-Glutamate + Phenylpyruvate in the cytosol. L-Phenylalanine:2-oxoglutarate aminotransferase (EC 2.6.1.1, 2.6.1.57, 2.6.1.27), encoded by QNRV01000001_1_105.
- 2-Oxoglutarate + L-Tyrosine <=> L-Glutamate + p-hydroxyphenylpyruvate in the cytosol. L-Tyrosine:2-oxoglutarate aminotransferase (EC 2.6.1.1, 2.6.1.57, 2.6.1.27), encoded by QNRV01000001_1_105.
- 2-Oxoglutarate + L-Cysteine <=> L-Glutamate + Mercaptopyruvate in the cytosol. L-Cysteine:2-oxoglutarate aminotransferase (EC 2.6.1.1, 2.6.1.57, 2.6.1.27), encoded by QNRV01000001_1_105.
- 2-Oxoglutarate + L-Cysteate <=> L-Glutamate + 3-Sulfopyruvate in the cytosol. L-Cysteate:2-oxoglutarate aminotransferase (EC 2.6.1.1, 2.6.1.57, 2.6.1.27), encoded by QNRV01000001_1_105.
- 2-Oxoglutarate + 3-Sulfinoalanine <=> L-Glutamate + 3-Sulfinopyruvate in the cytosol. 3-Sulfino-L-alanine:2-oxoglutarate aminotransferase (EC 2.6.1.1, 2.6.1.57, 2.6.1.27), encoded by QNRV01000001_1_105.
- 2-Oxoglutarate + (2S,4R)-2-amino-4-hydroxypentanedioate <=> L-Glutamate + (2R)-2-hydroxy-4-oxopentanedioate in the cytosol. L-erythro-4-Hydroxyglutamate:2-oxoglutarate aminotransferase (EC 2.6.1.1, 2.6.1.57, 2.6.1.27), encoded by QNRV01000001_1_105.